# De Novo Triacylglycerol Biosynthesis TG(20:3(5Z,8Z,11Z)/20:4(8Z,11Z,14Z,17Z)/20:3(5Z,8Z,11Z)) (SMP0136724)

Organism: Mus musculus
Category: Metabolite Pathway / Metabolic

## Reactions among these elements
1. Dihydroxyacetone phosphate + NADH => Glycerol 3-phosphate + NAD; catalyst: Glycerol-3-phosphate dehydrogenase [NAD(+)], cytoplasmic (Gpd1)
2. Meadoyl-CoA + Glycerol 3-phosphate => Coenzyme A + LysoPA(20:3(5Z,8Z,11Z)/0:0); catalyst: Glycerol-3-phosphate acyltransferase (Gpam)
3. LysoPA(20:3(5Z,8Z,11Z)/0:0) + Eicosatetraenoyl-CoA => Coenzyme A + PA(20:3(5Z,8Z,11Z)/20:4(8Z,11Z,14Z,17Z)); catalyst: 1-Acyl-sn-glycerol-3-phosphate acyltransferase (Agpat2)
4. PA(20:3(5Z,8Z,11Z)/20:4(8Z,11Z,14Z,17Z)) + Water => DG(20:3(5Z,8Z,11Z)/20:4(8Z,11Z,14Z,17Z)/0:0) + Phosphate; catalyst: Phosphatidate phosphatase (Lpin1)
5. DG(20:3(5Z,8Z,11Z)/20:4(8Z,11Z,14Z,17Z)/0:0) + Meadoyl-CoA => TG(20:3(5Z,8Z,11Z)/20:4(8Z,11Z,14Z,17Z)/20:3(5Z,8Z,11Z)) + Coenzyme A; catalyst: Diacylglycerol O-acyltransferase

## Proteins
Glycerol-3-phosphate dehydrogenase [NAD(+)], cytoplasmic (Gpd1, P13707); Glycerol-3-phosphate dehydrogenase [NAD(+)], cytoplasmic (Gpd1, Q5DTS5); Glycerol-3-phosphate acyltransferase; 1-acyl-sn-glycerol-3-phosphate acyltransferase

## Genes in the diagram
Gpam, Agpat1, Lpin1, Dgat1

## Metabolites
Coenzyme A; DG(20:3(5Z,8Z,11Z)/20:4(8Z,11Z,14Z,17Z)/0:0); Dihydroxyacetone phosphate; Eicosatetraenoyl-CoA; Glycerol 3-phosphate; Hydrogen Ion; LysoPA(20:3(5Z,8Z,11Z)/0:0); Meadoyl-CoA; NAD; NADH; PA(20:3(5Z,8Z,11Z)/20:4(8Z,11Z,14Z,17Z)); Phosphate; TG(20:3(5Z,8Z,11Z)/20:4(8Z,11Z,14Z,17Z)/20:3(5Z,8Z,11Z)); Water

## Summary
A triglyceride (TG, triacylglycerol, TAG, or triacylglyceride) is an ester derived from glycerol and three fatty acids. Triglycerides are the main constituents of body fat in humans and other animals, as well as vegetable fat. They are also present in the blood to enable the bidirectional transference of adipose fat and blood glucose from the liver, and are a major component of human skin oils. (Wikipedia) De novo biosynthesis of triglycerides is also known as the phosphatidic acid pathway, and it is mainly associated with the liver and adipose tissue. All membrane-localized enzymes are coloured dark green in the image. First, dihydroxyacetone phosphate (or glycerone phosphate) from glycolysis is used by the cytosolic enzyme glycerol-3-phosphate dehydrogenase [NAD(+)] to synthesize sn-glycerol 3-phosphate. Second, the mitochondrial outer membrane enzyme glycerol-3-phosphate acyltransferase esterifies an acyl-group to the sn-1 position of sn-glycerol 3-phosphate to form 1-acyl-sn-glycerol 3-phosphate (lysophosphatidic acid or LPA). The next three steps are localized to the endoplasmic reticulum membrane. The enzyme 1-acyl-sn-glycerol-3-phosphate acyltransferase converts LPA into phosphatidic acid (1,2-diacyl-sn-glycerol 3-phosphate) by esterifying an acyl-group to the sn-2 position of the glycerol backbone. Next, magnesium-dependent phosphatidate phosphatase catalyzes the conversion of phosphatidic acid into diacylglycerol. Last, the enzyme diacylglycerol O-acyltransferase synthesizes triacylglycerol from diacylglycerol and a fatty acyl-CoA.

## References
PMID 3027100, PMID 3755721, PMID 3015943, PMID 1721057, PMID 16682971, PMID 16141072, PMID 9299423, PMID 14656967, PMID 15367102, PMID 11792863, PMID 11138012, PMID 9789033